A KEGG organism pathway
Organism: Synechococcus sp. KORDI-49 (Prokaryotes > Bacteria > Cyanobacteriota > Synechococcus)
Projected from a reference pathway through KEGG orthologs, so not all of it need apply to this organism.

[Reactions]
* UDP-N-acetyl-alpha-D-glucosamine => UDP-3-O-(3-hydroxytetradecanoyl)-N-acetylglucosamine. (3R)-3-Hydroxytetradecanoyl-[acyl-carrier protein] + UDP-N-acetyl-alpha-D-glucosamine <=> Acyl-carrier protein + UDP-3-O-(3-hydroxytetradecanoyl)-N-acetylglucosamine (R04567, EC 2.3.1.129). Catalysed by UDP-N-acetylglucosamine acyltransferase: KR49_05955.
* UDP-3-O-(3-hydroxytetradecanoyl)-N-acetylglucosamine => UDP-3-O-(3-hydroxytetradecanoyl)-D-glucosamine. UDP-3-O-(3-hydroxytetradecanoyl)-N-acetylglucosamine + H2O <=> UDP-3-O-(3-hydroxytetradecanoyl)-D-glucosamine + Acetate (R04587, EC 3.5.1.108). Catalysed by UDP-3-O-[3-hydroxymyristoyl] N-acetylglucosamine deacetylase: KR49_05965.
* UDP-3-O-(3-hydroxytetradecanoyl)-D-glucosamine => UDP-2,3-bis(3-hydroxytetradecanoyl)glucosamine. UDP-3-O-(3-hydroxytetradecanoyl)-D-glucosamine + (3R)-3-Hydroxytetradecanoyl-[acyl-carrier protein] <=> UDP-2,3-bis(3-hydroxytetradecanoyl)glucosamine + Acyl-carrier protein (R04550, EC 2.3.1.191). Catalysed by UDP-3-O-[3-hydroxymyristoyl] glucosamine N-acyltransferase: KR49_04475.
* UDP-2,3-bis(3-hydroxytetradecanoyl)glucosamine + Lipid X => Lipid A disaccharide. UDP-2,3-bis(3-hydroxytetradecanoyl)glucosamine + Lipid X <=> UDP + Lipid A disaccharide (R04606, EC 2.4.1.182). Catalysed by lipid-A-disaccharide synthase: KR49_05950.

This pathway is Lipopolysaccharide biosynthesis - Synechococcus sp. KORDI-49.
KEGG pathway synr00540
Class: Metabolism > Glycan biosynthesis and metabolism
